One subsystem of Model Exported from COBRA Toolbox (emilpaulitz/PCM), a genome-scale metabolic model of an organism or community that the file does not name: 4 reactions.

reaction | equation | compartment | EC | gene rule | PMID
L-asparagine amidohydrolase | H2O, water + L-Asparagine → Aspartate + Ammonia | chloroplast | - | - | -
L-asparagine hydro-lyase (3-cyanoalanine-forming) | H2O, water + 3-Cyano-L-alanine → L-Asparagine | chloroplast | - | - | -
L-cysteine hydrogen-sulfide-lyase (adding HCN) | Cysteine + Hydrogen cyanide → H+, proton + 3-Cyano-L-alanine + Hydrosulfide | chloroplast | - | - | -
L-cysteine hydrogen-sulfide-lyase (adding HCN) (reversible) | H+, proton + 3-Cyano-L-alanine + Hydrosulfide → Cysteine + Hydrogen cyanide | chloroplast | - | - | -

Subsystem: Cyanoamino acid metabolism